iCdJ794_metdraw (csbl/Jenior_CdifficileGENRE_2021): Butanoate metabolism
Organism: Clostridioides difficile 630
9 reactions and 11 genes.
The model file names no subsystems; reactions are grouped by the subsystem or pathway that their identifiers have in BiGG, VMH, KEGG or MetaCyc, so a group may be only a fragment of its pathway.

- ACTN ⇌ (S)-Acetoin in the cytosol. (R)-Acetoin racemase (EC 5.1.2.4), encoded by 272563.8.peg.2436 or 272563.8.peg.2699 or 272563.8.peg.3253.
- NAD + 4-Hydroxybutanoate ⇌ NADH + 4-Oxobutanoate + H+ in the cytosol. 4-Hydroxybutanoate:NAD+ oxidoreductase (EC 1.1.1.61, 1.2.1.16), encoded by 272563.8.peg.2455.
- NADPH + H+ + Succinyl-CoA ⇌ NADP + 4-Oxobutanoate + CoA in the cytosol. Succinate semialdehyde dehydrogenase (EC 1.2.1.76), encoded by CD630_23420.
- ATP + Acetoacetate + CoA → PPi + H+ + Acetoacetyl-CoA + AMP in the cytosol. Acetoacetate:CoA ligase (AMP-forming) (EC 6.2.1.16), encoded by 272563.8.peg.3114.
- 4-Hydroxybutanoate + Acetyl-CoA ⇌ Acetate + 4-Hydroxybutyryl-CoA in the cytosol. acetyl-CoA: 4-hydroxybutanoate CoA transferase (EC 2.8.3.-), encoded by 272563.8.peg.2456.
- 4-Hydroxybutyryl-CoA ⇌ H2O + 3-Butenoyl-CoA in the cytosol. 4-hydroxybutanoyl-CoA hydro-lyase (EC 4.2.1.120), encoded by 272563.8.peg.2458.
- 3-Butenoyl-CoA ⇌ Crotonyl-CoA in the cytosol. Vinylacetyl-CoA delta3-delta2-isomerase (EC 5.3.3.3), encoded by 272563.8.peg.2458.
- Butyryl-CoA + Phosphate ⇌ CoA + Butanoylphosphate in the cytosol. Phosphate butyrltransferase (EC 2.3.1.19), encoded by CD630_01120.
- ADP + Butanoylphosphate → Butyrate + ATP in the cytosol. ATP:butanoate 1-phosphotransferase (EC 2.7.2.7), encoded by 272563.8.peg.129 or 272563.8.peg.2496.